Marvinbryantia formatexigens I-52, DSM 14469 (opencobra/cobratoolbox): Exchange/demand reaction
Organism: Marvinbryantia formatexigens
145 reactions and 115 genes.

1. Demand for ATP, Cytosolic (DM_atp_c_)
   ATP + H2O => ADP + H+ + phosphate  (cytosol)

2. DNA replication (dreplication)
   => DNA replication  (cytosol)
   Genes: 478749.5.peg.117 or (478749.5.peg.1229 and 478749.5.peg.1230) or (478749.5.peg.1571 and 478749.5.peg.352 and 478749.5.peg.3887) or 478749.5.peg.1812 or (478749.5.peg.2106 and 478749.5.peg.2557 and 478749.5.peg.3886) or (478749.5.peg.2212 and 478749.5.peg.4044 and 478749.5.peg.4074 and 478749.5.peg.4086 and 478749.5.peg.4122 and 478749.5.peg.4189 and 478749.5.peg.4224 and 478749.5.peg.4225 and 478749.5.peg.611) or (478749.5.peg.2231 and 478749.5.peg.3458 and 478749.5.peg.4057) or 478749.5.peg.2460 or (478749.5.peg.358 and 478749.5.peg.3666 and 478749.5.peg.3668 and 478749.5.peg.3671 and 478749.5.peg.3672) or 478749.5.peg.773

3. Protein biosynthesis (pbiosynthesis)
   => Protein biosynthesis  (cytosol)
   Genes: 478749.5.peg.1003 and 478749.5.peg.118 and 478749.5.peg.1219 and 478749.5.peg.1224 and 478749.5.peg.1234 and 478749.5.peg.1582 and 478749.5.peg.1849 and 478749.5.peg.1855 and 478749.5.peg.1879 and 478749.5.peg.2098 and 478749.5.peg.2166 and 478749.5.peg.2167 and 478749.5.peg.225 and 478749.5.peg.2409 and 478749.5.peg.2538 and 478749.5.peg.2539 and 478749.5.peg.2560 and 478749.5.peg.2599 and 478749.5.peg.2613 and 478749.5.peg.2614 and 478749.5.peg.2615 and 478749.5.peg.2616 and 478749.5.peg.2617 and 478749.5.peg.2618 and 478749.5.peg.2619 and 478749.5.peg.2620 and 478749.5.peg.2621 and 478749.5.peg.2622 and 478749.5.peg.2623 and 478749.5.peg.2624 and 478749.5.peg.2625 and 478749.5.peg.2626 and 478749.5.peg.2627 and 478749.5.peg.2628 and 478749.5.peg.2629 and 478749.5.peg.2630 and 478749.5.peg.2631 and 478749.5.peg.2632 and 478749.5.peg.2633 and 478749.5.peg.2645 and 478749.5.peg.2699 and 478749.5.peg.2703 and 478749.5.peg.2786 and 478749.5.peg.3039 and 478749.5.peg.3048 and 478749.5.peg.314 and 478749.5.peg.318 and 478749.5.peg.3229 and 478749.5.peg.3230 and 478749.5.peg.3575 and 478749.5.peg.3576 and 478749.5.peg.3578 and 478749.5.peg.3580 and 478749.5.peg.3581 and 478749.5.peg.3582 and 478749.5.peg.3583 and 478749.5.peg.3652 and 478749.5.peg.3665 and 478749.5.peg.3949 and 478749.5.peg.3951 and 478749.5.peg.4001 and 478749.5.peg.4003 and 478749.5.peg.4037 and 478749.5.peg.4043 and 478749.5.peg.4045 and 478749.5.peg.4054 and 478749.5.peg.4132 and 478749.5.peg.4133 and 478749.5.peg.4134 and 478749.5.peg.4135 and 478749.5.peg.4206 and 478749.5.peg.4229 and 478749.5.peg.972 and 478749.5.peg.981 and 478749.5.peg.982 and 478749.5.peg.996

4. RNA transcription (rtranscription)
   => RNA transcription  (cytosol)
   Genes: 478749.5.peg.1221 and 478749.5.peg.1231 and 478749.5.peg.1520 and 478749.5.peg.2109 and 478749.5.peg.2187 and 478749.5.peg.2551 and 478749.5.peg.2552 and 478749.5.peg.3579 and 478749.5.peg.3664 and 478749.5.peg.3889

Boundary reactions, cytosol, leaves the system: Hydroquinone.

Boundary reactions, cytosol, both ways: 4,5-dihydroxy-2,3-pentanedione; Produced biomass; 5,6-Dimethylbenzimidazole.

Boundary reactions, extracellular space, both ways: meso-2,6-Diaminoheptanedioate; chenodeoxycholate; Tyr-194 of apo-glycogenin protein (primer for glycogen synthesis); acetate; acetaldehyde; N-acetylneuraminate; Adenosylcobalamin; D-alanine; L-alanine; L-alanyl-L-aspartate; L-alanyl-L-glutamine; L-alanyl-L-glutamate; L-alanylglycine; L-alanyl-L-histidine; L-alanyl-L-leucine; L-alanyl-L-threonine; Amylopectin, 900 repeat units; L-arabinose; Arabinotriose; Arbutin; L-argininium(1+); L-asparagine; L-aspartate(1-); Biotin; calcium(2+); Cob(I)alamin; Cob(II)alamin; Cadmium; cellobiose; L-cysteinylglycine; Cholate; Chloride; carbon dioxide; Co2+; chromate; Cu2+; L-cysteine; Dextrin; glycochenodeoxycholate; 2-deoxy-D-ribose; etha; ethanol; Fe2+; Fe3+; Ferrichrome; Formate; D-Fructose; Fumarate; D-Galactose; D-Galacturonate; glycocholate; D-glucose; L-glutamine; L-glutamate(1-); Glycine; Glycyl-L-asparagine; Glycyl-L-aspartate; Glycerol 3-phosphate; Gly-Cys; Glycyl-L-glutamine; Glycyl-L-glutamate; glycogen, structure 2 (glycogenin-1,6-{7[1,4-Glc], 4[1,4-Glc]}); glycogen, structure 4 (glycogenin-1,6-{2[1,4-Glc], [1,4-Glc]}); glycogen, structure 5 (glycogenin-2[1,4-Glc]); Glycylleucine; Glycyl-L-methionine; Glycylphenylalanine; Glycylproline; Glycyl-L-tyrosine; proton; Hydrogen; Water; Hg2+; L-histidine; Hypoxanthine; L-isoleucine; Chicory inulin, 30 monosaccharide units (29 fru, 1 glc) on average; potassium; Kestose (2 fru, 1 glc inulin-type fructo-oligosaccharide); Kestopentaose (4 fru, 1 glc inulin-type fructo-oligosaccharide); Kestotetraose (3 fru, 1 glc inulin-type fructo-oligosaccharide); (R)-lactate; (S)-lactate; Lactose; L-leucine; Levan, 1000 fructose units; Levanbiose; Levantriose; Levantetraose; L-lysinium(1+); Maltose; Maltohexaose; maltotriose; D-Mannose; mannotriose (beta-1,4); methanol; D-Methionine; L-methionine; L-methionyl-L-alanine; L-methionine-R-sulfoxide; L-Methionine Sulfoxide; magnesium; Mn2+; Nitrogen; Sodium; Nicotinate; Nicotinamide; Ammonium; O2; Lead; Pectic galactan (potato), gal: arab-L: rmn: galur = 78: 9: 4: 9 (www.megazyme.com). Assumed to consist of 100 sugars per macromo... <Preview truncated at 128 characters>; L-phenylalanine; hydrogenphosphate; (R)-Pantothenate; L-proline; Putrescine; Pyridoxal; D-ribose; Riboflavin; L-Rhamnose; Salicin; L-serine; sulfate; Spermidine; Stachyose; Succinate; Sucrose; Taurine; taurocholate; taurochenodeoxycholate; L-threonine; Trehalose; L-tyrosine; Urea; L-valine; aldehydo-D-xylose; Zinc.

Genes: 478749.5.peg.117, 478749.5.peg.1229, 478749.5.peg.1230, 478749.5.peg.1571, 478749.5.peg.352, 478749.5.peg.3887, 478749.5.peg.1812, 478749.5.peg.2106, 478749.5.peg.2557, 478749.5.peg.3886, 478749.5.peg.2212, 478749.5.peg.4044, 478749.5.peg.4074, 478749.5.peg.4086, 478749.5.peg.4122, 478749.5.peg.4189, 478749.5.peg.4224, 478749.5.peg.4225, 478749.5.peg.611, 478749.5.peg.2231, 478749.5.peg.3458, 478749.5.peg.4057, 478749.5.peg.2460, 478749.5.peg.358, 478749.5.peg.3666, 478749.5.peg.3668, 478749.5.peg.3671, 478749.5.peg.3672, 478749.5.peg.773, 478749.5.peg.1003, 478749.5.peg.118, 478749.5.peg.1219, 478749.5.peg.1224, 478749.5.peg.1234, 478749.5.peg.1582, 478749.5.peg.1849, 478749.5.peg.1855, 478749.5.peg.1879, 478749.5.peg.2098, 478749.5.peg.2166, 478749.5.peg.2167, 478749.5.peg.225, 478749.5.peg.2409, 478749.5.peg.2538, 478749.5.peg.2539, 478749.5.peg.2560, 478749.5.peg.2599, 478749.5.peg.2613, 478749.5.peg.2614, 478749.5.peg.2615, 478749.5.peg.2616, 478749.5.peg.2617, 478749.5.peg.2618, 478749.5.peg.2619, 478749.5.peg.2620, 478749.5.peg.2621, 478749.5.peg.2622, 478749.5.peg.2623, 478749.5.peg.2624, 478749.5.peg.2625, 478749.5.peg.2626, 478749.5.peg.2627, 478749.5.peg.2628, 478749.5.peg.2629, 478749.5.peg.2630, 478749.5.peg.2631, 478749.5.peg.2632, 478749.5.peg.2633, 478749.5.peg.2645, 478749.5.peg.2699, 478749.5.peg.2703, 478749.5.peg.2786, 478749.5.peg.3039, 478749.5.peg.3048, 478749.5.peg.314, 478749.5.peg.318, 478749.5.peg.3229, 478749.5.peg.3230, 478749.5.peg.3575, 478749.5.peg.3576, 478749.5.peg.3578, 478749.5.peg.3580, 478749.5.peg.3581, 478749.5.peg.3582, 478749.5.peg.3583, 478749.5.peg.3652, 478749.5.peg.3665, 478749.5.peg.3949, 478749.5.peg.3951, 478749.5.peg.4001, 478749.5.peg.4003, 478749.5.peg.4037, 478749.5.peg.4043, 478749.5.peg.4045, 478749.5.peg.4054, 478749.5.peg.4132, 478749.5.peg.4133, 478749.5.peg.4134, 478749.5.peg.4135, 478749.5.peg.4206, 478749.5.peg.4229, 478749.5.peg.972, 478749.5.peg.981, 478749.5.peg.982, 478749.5.peg.996, 478749.5.peg.1221, 478749.5.peg.1231, 478749.5.peg.1520, 478749.5.peg.2109, 478749.5.peg.2187, 478749.5.peg.2551, 478749.5.peg.2552, 478749.5.peg.3579, 478749.5.peg.3664, 478749.5.peg.3889